A KEGG organism pathway
Organism: Burkholderia pseudomallei 1106a (Prokaryotes > Bacteria > Betaproteobacteria > Burkholderia)
Projected from a reference pathway through KEGG orthologs, so not all of it need apply to this organism.
Only part of this genome's gene assignments is listed here. (part 2 of 8)

[Reaction sequence 9]
4. Adenosyl cobinamide <=> Adenosyl cobinamide phosphate. Adenosyl cobinamide + ATP <=> Adenosyl cobinamide phosphate + ADP (R05221, EC 2.7.1.156). Catalysed by adenosylcobinamide kinase / adenosylcobinamide-phosphate guanylyltransferase: cobU (BURPS1106A_1044). Alternatively: Adenosyl cobinamide + GTP <=> Adenosyl cobinamide phosphate + GDP (R06558, EC 2.7.1.156). Catalysed by adenosylcobinamide kinase / adenosylcobinamide-phosphate guanylyltransferase: cobU.
Alternative to steps 3-4: Adenosyl cobyrinate hexaamide <=> Adenosyl cobinamide phosphate. Adenosyl cobyrinate hexaamide + D-1-Aminopropan-2-ol O-phosphate + ATP <=> Adenosyl cobinamide phosphate + ADP + Orthophosphate (R06529, EC 6.3.1.10). Catalysed by cobalamin biosynthesis protein CobC: cobD; adenosylcobinamide-phosphate synthase: cobD, BURPS1106A_2912.
5. Adenosyl cobinamide phosphate <=> Adenosine-GDP-cobinamide. Adenosyl cobinamide phosphate + GTP <=> Adenosine-GDP-cobinamide + Diphosphate (R05222, EC 2.7.7.62). Catalysed by adenosylcobinamide kinase / adenosylcobinamide-phosphate guanylyltransferase: cobU.
6. New starting compound: Dimethylbenzimidazole <=> N1-(5-Phospho-alpha-D-ribosyl)-5,6-dimethylbenzimidazole. Nicotinate D-ribonucleotide + Dimethylbenzimidazole <=> Nicotinate + N1-(5-Phospho-alpha-D-ribosyl)-5,6-dimethylbenzimidazole + H+ (R04148, EC 2.4.2.21). Catalysed by nicotinate-nucleotide--dimethylbenzimidazole phosphoribosyltransferase: cobT (BURPS1106A_1037).
7. N1-(5-Phospho-alpha-D-ribosyl)-5,6-dimethylbenzimidazole <=> alpha-Ribazole. N1-(5-Phospho-alpha-D-ribosyl)-5,6-dimethylbenzimidazole + H2O <=> alpha-Ribazole + Orthophosphate (R04594, EC 3.1.3.73). Catalysed by alpha-ribazole phosphatase: cobC (BURPS1106A_1039).
8. Adenosine-GDP-cobinamide + alpha-Ribazole <=> Cobamide coenzyme. Cobamide coenzyme + GMP <=> Adenosine-GDP-cobinamide + alpha-Ribazole (R05223, EC 2.7.8.26). Catalysed by adenosylcobinamide-GDP ribazoletransferase: cobS (BURPS1106A_1038).

[Reaction sequence 10 (genes listed for only part of it)]
1. 5-Phospho-alpha-D-ribose 1-diphosphate <=> 1-(5-Phospho-D-ribosyl)-ATP. 1-(5-Phospho-D-ribosyl)-ATP + Diphosphate <=> ATP + 5-Phospho-alpha-D-ribose 1-diphosphate (R01071, EC 2.4.2.17). Catalysed by ATP phosphoribosyltransferase: hisG (BURPS1106A_3725); ATP phosphoribosyltransferase regulatory subunit: hisZ (BURPS1106A_2217).
2. 1-(5-Phospho-D-ribosyl)-ATP <=> Phosphoribosyl-AMP. 1-(5-Phospho-D-ribosyl)-ATP + H2O <=> Phosphoribosyl-AMP + Diphosphate (R04035, EC 3.6.1.31). Catalysed by phosphoribosyl-ATP pyrophosphohydrolase: hisE (BURPS1106A_3716).
3. Phosphoribosyl-AMP <=> 5-(5-Phospho-D-ribosylaminoformimino)-1-(5-phosphoribosyl)-imidazole-4-carboxamide. Phosphoribosyl-AMP + H2O <=> 5-(5-Phospho-D-ribosylaminoformimino)-1-(5-phosphoribosyl)-imidazole-4-carboxamide (R04037, EC 3.5.4.19). Catalysed by phosphoribosyl-AMP cyclohydrolase: hisI (BURPS1106A_3717).
4. 5-(5-Phospho-D-ribosylaminoformimino)-1-(5-phosphoribosyl)-imidazole-4-carboxamide <=> N-(5'-Phospho-D-1'-ribulosylformimino)-5-amino-1-(5''-phospho-D-ribosyl)-4-imidazolecarboxamide (R04640, EC 5.3.1.16). Catalysed by phosphoribosylformimino-5-aminoimidazole carboxamide ribotide isomerase: hisA (BURPS1106A_3719).
5. N-(5'-Phospho-D-1'-ribulosylformimino)-5-amino-1-(5''-phospho-D-ribosyl)-4-imidazolecarboxamide <=> D-erythro-1-(Imidazol-4-yl)glycerol 3-phosphate. N-(5'-Phospho-D-1'-ribulosylformimino)-5-amino-1-(5''-phospho-D-ribosyl)-4-imidazolecarboxamide + L-Glutamine <=> D-erythro-1-(Imidazol-4-yl)glycerol 3-phosphate + 1-(5'-Phosphoribosyl)-5-amino-4-imidazolecarboxamide + L-Glutamate (R04558, EC 4.3.2.10). Catalysed by imidazole glycerol-phosphate synthase subunit HisF: hisF (BURPS1106A_3718); imidazole glycerol-phosphate synthase subunit HisH: hisH (BURPS1106A_3720).
6. D-erythro-1-(Imidazol-4-yl)glycerol 3-phosphate <=> 3-(Imidazol-4-yl)-2-oxopropyl phosphate. D-erythro-1-(Imidazol-4-yl)glycerol 3-phosphate <=> 3-(Imidazol-4-yl)-2-oxopropyl phosphate + H2O (R03457, EC 4.2.1.19). Catalysed by imidazoleglycerol-phosphate dehydratase: hisB (BURPS1106A_3722).
7. 3-(Imidazol-4-yl)-2-oxopropyl phosphate <=> L-Histidinol phosphate. L-Histidinol phosphate + 2-Oxoglutarate <=> 3-(Imidazol-4-yl)-2-oxopropyl phosphate + L-Glutamate (R03243, EC 2.6.1.9). Catalysed by histidinol-phosphate aminotransferase: BURPS1106A_2013.
8. L-Histidinol phosphate <=> L-Histidinol. Reaction R03013.
9. L-Histidinol <=> L-Histidinal. L-Histidinol + NAD+ <=> L-Histidinal + NADH + H+ (R03012, EC 1.1.1.23). Catalysed by histidinol dehydrogenase: hisD (BURPS1106A_3724).
10. L-Histidinal <=> L-Histidine. L-Histidinal + H2O + NAD+ <=> L-Histidine + NADH + H+ (R01163, EC 1.1.1.23). Catalysed by histidinol dehydrogenase: hisD.

[Reaction sequence 11]
1. Oxaloacetate <=> Phosphoenolpyruvate. GTP + Oxaloacetate <=> GDP + Phosphoenolpyruvate + CO2 (R00431, EC 4.1.1.32). Catalysed by phosphoenolpyruvate carboxykinase (GTP): pckG (BURPS1106A_1475). Alternatively: ITP + Oxaloacetate <=> IDP + Phosphoenolpyruvate + CO2 (R00726, EC 4.1.1.32). Catalysed by phosphoenolpyruvate carboxykinase (GTP): pckG.
2. Phosphoenolpyruvate <=> 2-Phospho-D-glycerate. 2-Phospho-D-glycerate <=> Phosphoenolpyruvate + H2O (R00658, EC 4.2.1.11). Catalysed by enolase 1/2/3: eno (BURPS1106A_2631).
3. 2-Phospho-D-glycerate <=> 3-Phospho-D-glycerate (R01518, EC 5.4.2.11). Catalysed by 2,3-bisphosphoglycerate-dependent phosphoglycerate mutase: gpmA (BURPS1106A_0497).
4. 3-Phospho-D-glycerate <=> 3-Phospho-D-glyceroyl phosphate. ATP + 3-Phospho-D-glycerate <=> ADP + 3-Phospho-D-glyceroyl phosphate (R01512, EC 2.7.2.3). Catalysed by phosphoglycerate kinase: pgk (BURPS1106A_0838).
5. 3-Phospho-D-glyceroyl phosphate <=> D-Glyceraldehyde 3-phosphate. D-Glyceraldehyde 3-phosphate + Orthophosphate + NAD+ <=> 3-Phospho-D-glyceroyl phosphate + NADH + H+ (R01061, EC 1.2.1.12). Catalysed by glyceraldehyde 3-phosphate dehydrogenase (phosphorylating): gap (BURPS1106A_3467).
6. D-Glyceraldehyde 3-phosphate <=> Glycerone phosphate (R01015, EC 5.3.1.1). Catalysed by triosephosphate isomerase (TIM): tpiA (BURPS1106A_1296).
7. Glycerone phosphate + D-Glyceraldehyde 3-phosphate <=> D-Fructose 1,6-bisphosphate. D-Fructose 1,6-bisphosphate <=> Glycerone phosphate + D-Glyceraldehyde 3-phosphate (R01068, EC 4.1.2.13). Catalysed by fructose-bisphosphate aldolase, class II: fba (BURPS1106A_0841).
8. D-Fructose 1,6-bisphosphate <=> D-Fructose 6-phosphate. D-Fructose 1,6-bisphosphate + H2O <=> D-Fructose 6-phosphate + Orthophosphate (R00762, EC 3.1.3.11). Catalysed by fructose-1,6-bisphosphatase I: fbp (BURPS1106A_2987).

[Reaction sequence 12 (genes listed for only part of it)]
1. alpha-D-Glucose <=> alpha-D-Glucose 6-phosphate. ATP + alpha-D-Glucose <=> ADP + alpha-D-Glucose 6-phosphate (R01786, EC 2.7.1.2). Catalysed by glucokinase: glk (BURPS1106A_3055).
2. alpha-D-Glucose 6-phosphate <=> D-Fructose 6-phosphate. Reaction R13199 (pgi), as in step 9 of reaction sequence 5.
3. D-Fructose 6-phosphate <=> D-Fructose 1,6-bisphosphate. Reaction R00756 or R05805.
4. D-Fructose 1,6-bisphosphate <=> Glycerone phosphate + D-Glyceraldehyde 3-phosphate. Reaction R01068 (fba), as in step 7 of reaction sequence 11.
5. Glycerone phosphate <=> D-Glyceraldehyde 3-phosphate. Reaction R01015 (tpiA), as in step 6 of reaction sequence 11.
6. D-Glyceraldehyde 3-phosphate <=> 3-Phospho-D-glyceroyl phosphate. Reaction R01061 (gap), as in step 5 of reaction sequence 11.
7. 3-Phospho-D-glyceroyl phosphate <=> 3-Phospho-D-glycerate. Reaction R01512 (pgk), as in step 4 of reaction sequence 11.
8. 3-Phospho-D-glycerate <=> 2-Phospho-D-glycerate. Reaction R01518 (gpmA), as in step 3 of reaction sequence 11.
9. 2-Phospho-D-glycerate <=> Phosphoenolpyruvate. Reaction R00658 (eno), as in step 2 of reaction sequence 11.
10. Phosphoenolpyruvate <=> Pyruvate. ATP + Pyruvate <=> ADP + Phosphoenolpyruvate (R00200, EC 2.7.1.40). Catalysed by pyruvate kinase: pyk (BURPS1106A_0840), pyk (BURPS1106A_A0174).

[Reaction sequence 13]
1. ADP <=> dADP. dADP + Thioredoxin disulfide + H2O <=> Thioredoxin + ADP (R02017, EC 1.17.4.1). Catalysed by ribonucleoside-diphosphate reductase alpha chain: nrdA (BURPS1106A_3512), BURPS1106A_A0649, nrd (BURPS1106A_A3084); ribonucleoside-diphosphate reductase beta chain: nrdB (BURPS1106A_3511).
2. dADP <=> dATP. ATP + dADP <=> ADP + dATP (R01137, EC 2.7.4.6). Catalysed by nucleoside-diphosphate kinase: ndk (BURPS1106A_2231).
3. New starting compound: GDP <=> dGDP. dGDP + Thioredoxin disulfide + H2O <=> GDP + Thioredoxin (R02019, EC 1.17.4.1). Catalysed by ribonucleoside-diphosphate reductase alpha chain: nrdA, BURPS1106A_A0649, nrd; ribonucleoside-diphosphate reductase beta chain: nrdB.
4. dGDP <=> dGTP. ATP + dGDP <=> ADP + dGTP (R01857, EC 2.7.4.6). Catalysed by nucleoside-diphosphate kinase: ndk.
5. New starting compound: CDP <=> dCDP. dCDP + Thioredoxin disulfide + H2O <=> Thioredoxin + CDP (R02024, EC 1.17.4.1). Catalysed by ribonucleoside-diphosphate reductase alpha chain: nrdA, BURPS1106A_A0649, nrd; ribonucleoside-diphosphate reductase beta chain: nrdB.
6. dCDP <=> dCTP. ATP + dCDP <=> ADP + dCTP (R02326, EC 2.7.4.6). Catalysed by nucleoside-diphosphate kinase: ndk.
7. New starting compound: UDP <=> dUDP. dUDP + Thioredoxin disulfide + H2O <=> Thioredoxin + UDP (R02018, EC 1.17.4.1). Catalysed by ribonucleoside-diphosphate reductase alpha chain: nrdA, BURPS1106A_A0649, nrd; ribonucleoside-diphosphate reductase beta chain: nrdB.
8. dUDP <=> dUTP. ATP + dUDP <=> ADP + dUTP (R02331, EC 2.7.4.6). Catalysed by nucleoside-diphosphate kinase: ndk.

[Reaction sequence 14]
1. Benzoate <=> (1R,6S)-1,6-Dihydroxycyclohexa-2,4-diene-1-carboxylate. Benzoate + NADH + H+ + Oxygen <=> (1R,6S)-1,6-Dihydroxycyclohexa-2,4-diene-1-carboxylate + NAD+ (R05621, EC 1.14.12.10). Catalysed by benzoate/toluate 1,2-dioxygenase subunit alpha: benA (BURPS1106A_A2581); benzoate/toluate 1,2-dioxygenase subunit beta: benB (BURPS1106A_A2582); benzoate/toluate 1,2-dioxygenase reductase component: benC (BURPS1106A_A2583).
2. (1R,6S)-1,6-Dihydroxycyclohexa-2,4-diene-1-carboxylate <=> Catechol. (1R,6S)-1,6-Dihydroxycyclohexa-2,4-diene-1-carboxylate + NAD+ <=> Catechol + NADH + CO2 + H+ (R00813, EC 1.3.1.25). Catalysed by dihydroxycyclohexadiene carboxylate dehydrogenase: benD (BURPS1106A_A2584).
3. New starting compound: Toluate <=> cis-1,2-Dihydroxy-4-methylcyclohexa-3,5-diene-1-carboxylate. Toluate + Oxygen + NADH + H+ <=> cis-1,2-Dihydroxy-4-methylcyclohexa-3,5-diene-1-carboxylate + NAD+ (R05290, EC 1.14.12.-). Catalysed by benzoate/toluate 1,2-dioxygenase subunit alpha: benA; benzoate/toluate 1,2-dioxygenase subunit beta: benB; benzoate/toluate 1,2-dioxygenase reductase component: benC.
4. cis-1,2-Dihydroxy-4-methylcyclohexa-3,5-diene-1-carboxylate <=> 4-Methylcatechol. cis-1,2-Dihydroxy-4-methylcyclohexa-3,5-diene-1-carboxylate + NAD+ <=> 4-Methylcatechol + CO2 + NADH + H+ (R05292, EC 1.3.1.67). Catalysed by dihydroxycyclohexadiene carboxylate dehydrogenase: benD.
5. New starting compound: o-Toluate <=> 1,2-Dihydroxy-6-methylcyclohexa-3,5-dienecarboxylate. o-Toluate + Oxygen + NADH + H+ <=> 1,2-Dihydroxy-6-methylcyclohexa-3,5-dienecarboxylate + NAD+ (R05428, EC 1.14.12.-). Catalysed by benzoate/toluate 1,2-dioxygenase subunit alpha: benA; benzoate/toluate 1,2-dioxygenase subunit beta: benB; benzoate/toluate 1,2-dioxygenase reductase component: benC.
6. 1,2-Dihydroxy-6-methylcyclohexa-3,5-dienecarboxylate <=> 2,3-Dihydroxytoluene. 1,2-Dihydroxy-6-methylcyclohexa-3,5-dienecarboxylate + NAD+ <=> 2,3-Dihydroxytoluene + NADH + CO2 + H+ (R05314, EC 1.3.1.68). Catalysed by dihydroxycyclohexadiene carboxylate dehydrogenase: benD.
7. New starting compound: m-Methylbenzoate <=> 1,6-Dihydroxy-5-methylcyclohexa-2,4-dienecarboxylate. m-Methylbenzoate + NADH + Oxygen + H+ <=> 1,6-Dihydroxy-5-methylcyclohexa-2,4-dienecarboxylate + NAD+ (R05665, EC 1.14.12.-). Catalysed by benzoate/toluate 1,2-dioxygenase subunit alpha: benA; benzoate/toluate 1,2-dioxygenase subunit beta: benB; benzoate/toluate 1,2-dioxygenase reductase component: benC.
8. 1,6-Dihydroxy-5-methylcyclohexa-2,4-dienecarboxylate <=> 2,3-Dihydroxytoluene. 1,6-Dihydroxy-5-methylcyclohexa-2,4-dienecarboxylate + NAD+ <=> 2,3-Dihydroxytoluene + CO2 + NADH + H+ (R05309, EC 1.3.1.-). Catalysed by dihydroxycyclohexadiene carboxylate dehydrogenase: benD.

[Reaction sequence 15]
1. GTP <=> Formamidopyrimidine nucleoside triphosphate. Reaction R00428 (folE, BURPS1106A_A1673, BURPS1106A_A2050, BURPS1106A_A2391), as in step 1 of reaction sequence 2.
2. Formamidopyrimidine nucleoside triphosphate <=> 2,5-Diaminopyrimidine nucleoside triphosphate. Reaction R05046 (folE, BURPS1106A_A1673, BURPS1106A_A2050, BURPS1106A_A2391), as in step 2 of reaction sequence 2.
3. 2,5-Diaminopyrimidine nucleoside triphosphate <=> 2,5-Diamino-6-(5'-triphosphoryl-3',4'-trihydroxy-2'-oxopentyl)-amino-4-oxopyrimidine. Reaction R05048 (folE, BURPS1106A_A1673, BURPS1106A_A2050, BURPS1106A_A2391), as in step 3 of reaction sequence 2.
4. 2,5-Diamino-6-(5'-triphosphoryl-3',4'-trihydroxy-2'-oxopentyl)-amino-4-oxopyrimidine <=> 7,8-Dihydroneopterin 3'-triphosphate. Reaction R04639 (folE, BURPS1106A_A1673, BURPS1106A_A2050, BURPS1106A_A2391), as in step 4 of reaction sequence 2.
5. 7,8-Dihydroneopterin 3'-triphosphate <=> 6-Carboxy-5,6,7,8-tetrahydropterin. 7,8-Dihydroneopterin 3'-triphosphate + H2O <=> 6-Carboxy-5,6,7,8-tetrahydropterin + Acetaldehyde + Triphosphate (R09959, EC 4.1.2.50). Catalysed by 6-pyruvoyltetrahydropterin/6-carboxytetrahydropterin synthase: BURPS1106A_0173.
6. 6-Carboxy-5,6,7,8-tetrahydropterin <=> 7-Carboxy-7-carbaguanine. 6-Carboxy-5,6,7,8-tetrahydropterin <=> 7-Carboxy-7-carbaguanine + Ammonia (R10002, EC 4.3.99.3). Catalysed by 7-carboxy-7-deazaguanine synthase: BURPS1106A_0172.
7. 7-Carboxy-7-carbaguanine <=> 7-Cyano-7-carbaguanine. 2 ATP + Ammonia + 7-Carboxy-7-carbaguanine <=> 2 AMP + 2 Diphosphate + 7-Cyano-7-carbaguanine (R09978, EC 6.3.4.20). Catalysed by 7-cyano-7-deazaguanine synthase: BURPS1106A_0171.
8. 7-Cyano-7-carbaguanine <=> 7-Aminomethyl-7-carbaguanine. 7-Aminomethyl-7-carbaguanine + 2 NADP+ <=> 7-Cyano-7-carbaguanine + 2 NADPH + 2 H+ (R07605, EC 1.7.1.13). Catalysed by 7-cyano-7-deazaguanine reductase: queF (BURPS1106A_0676).

[Reaction sequence 16]
1. Oxaloacetate + Propanoyl-CoA <=> 2-Methylcitrate. 2-Methylcitrate + CoA <=> Propanoyl-CoA + Oxaloacetate + H2O (R00931, EC 2.3.3.5). Catalysed by 2-methylcitrate synthase: prpC.
2. 2-Methylcitrate <=> 2-Methyl-trans-aconitate. 2-Methylcitrate <=> 2-Methyl-trans-aconitate + H2O (R11263, EC 4.2.1.117). Catalysed by 2-methylcitrate dehydratase (2-methyl-trans-aconitate forming): acnD (BURPS1106A_A0290).
3. 2-Methyl-trans-aconitate <=> (Z)-But-2-ene-1,2,3-tricarboxylate (R11264, EC 5.3.3.-). Catalysed by 2-methylaconitate isomerase: prpF (BURPS1106A_A0291).
4. (Z)-But-2-ene-1,2,3-tricarboxylate <=> (2S,3R)-3-Hydroxybutane-1,2,3-tricarboxylate. (2S,3R)-3-Hydroxybutane-1,2,3-tricarboxylate <=> (Z)-But-2-ene-1,2,3-tricarboxylate + H2O (R04425, EC 4.2.1.99). Catalysed by aconitate hydratase A / 2-methylisocitrate dehydratase: acnA.
5. (2S,3R)-3-Hydroxybutane-1,2,3-tricarboxylate <=> Succinate. (2S,3R)-3-Hydroxybutane-1,2,3-tricarboxylate <=> Pyruvate + Succinate (R00409, EC 4.1.3.30). Catalysed by isocitrate/methylisocitrate lyase: aceA (BURPS1106A_2524); methylisocitrate lyase: prpB (BURPS1106A_A0288).
6. Succinate <=> Fumarate. Reaction R02164 (sdhA, sdhB, BURPS1106A_A3049, sdhC, sdhD), as in step 8 of reaction sequence 3.
7. Fumarate <=> (S)-Malate. Reaction R01082 (BURPS1106A_A0527, fumC), as in step 9 of reaction sequence 3.
8. (S)-Malate <=> Oxaloacetate. Reaction R00342 (BURPS1106A_A2336), as in step 10 of reaction sequence 3.

[Reaction sequence 17 (genes listed for only part of it)]
1. L-Leucine <=> 4-Methyl-2-oxopentanoate. L-Leucine + 2-Oxoglutarate <=> 4-Methyl-2-oxopentanoate + L-Glutamate (R01090, EC 2.6.1.42). Catalysed by branched-chain amino acid aminotransferase: ilvE.
2. 4-Methyl-2-oxopentanoate + Enzyme N6-(lipoyl)lysine => [Dihydrolipoyllysine-residue (2-methylpropanoyl)transferase] S-(3-methylbutanoyl)dihydrolipoyllysine. Reaction R07601 then R07602.
3. [Dihydrolipoyllysine-residue (2-methylpropanoyl)transferase] S-(3-methylbutanoyl)dihydrolipoyllysine <=> 3-Methylbutanoyl-CoA + Enzyme N6-(dihydrolipoyl)lysine. 3-Methylbutanoyl-CoA + Enzyme N6-(dihydrolipoyl)lysine <=> CoA + [Dihydrolipoyllysine-residue (2-methylpropanoyl)transferase] S-(3-methylbutanoyl)dihydrolipoyllysine (R04097, EC 2.3.1.168). Catalysed by 2-oxoisovalerate dehydrogenase E2 component (dihydrolipoyl transacylase): BURPS1106A_A3065.
4. Enzyme N6-(dihydrolipoyl)lysine <=> Enzyme N6-(lipoyl)lysine. Reaction R07618 (lpdA), as in step 6 of reaction sequence 3.
5. From the product of step 3: 3-Methylbutanoyl-CoA <=> 3-Methylcrotonyl-CoA. 3-Methylbutanoyl-CoA + FAD <=> 3-Methylcrotonyl-CoA + FADH2 (R04095, EC 1.3.8.7). Catalysed by acyl-CoA dehydrogenase: BURPS1106A_0655, BURPS1106A_A2516.
6. 3-Methylcrotonyl-CoA <=> 3-Methylglutaconyl-CoA. ATP + 3-Methylcrotonyl-CoA + HCO3- <=> ADP + Orthophosphate + 3-Methylglutaconyl-CoA (R04138, EC 6.4.1.4). Catalysed by 3-methylcrotonyl-CoA carboxylase beta subunit: accB (BURPS1106A_A1958).
7. 3-Methylglutaconyl-CoA <=> (S)-3-Hydroxy-3-methylglutaryl-CoA. (S)-3-Hydroxy-3-methylglutaryl-CoA <=> 3-Methylglutaconyl-CoA + H2O (R02085, EC 4.2.1.18). Catalysed by methylglutaconyl-CoA hydratase: BURPS1106A_A1957.
8. (S)-3-Hydroxy-3-methylglutaryl-CoA <=> Acetoacetate. (S)-3-Hydroxy-3-methylglutaryl-CoA <=> Acetyl-CoA + Acetoacetate (R01360, EC 4.1.3.4). Catalysed by hydroxymethylglutaryl-CoA lyase: mvaB (BURPS1106A_0367).

[Reaction sequence 18 (genes listed for only part of it)]
1. Chorismate <=> 4-Hydroxybenzoate. 4-Hydroxybenzoate + Pyruvate <=> Chorismate (R01302, EC 4.1.3.40). Catalysed by chorismate lyase: ubiC (BURPS1106A_1168), BURPS1106A_A2851.
2. 4-Hydroxybenzoate + all-trans-Polyprenyl diphosphate <=> 4-Hydroxy-3-polyprenylbenzoate. all-trans-Polyprenyl diphosphate + 4-Hydroxybenzoate <=> 4-Hydroxy-3-polyprenylbenzoate + Diphosphate (R05000, EC 2.5.1.39). Catalysed by 4-hydroxybenzoate polyprenyltransferase: ubiA (BURPS1106A_3350).
3. 4-Hydroxy-3-polyprenylbenzoate <=> 2-Polyprenylphenol. 2-Polyprenylphenol + CO2 <=> 4-Hydroxy-3-polyprenylbenzoate (R04985, EC 4.1.1.98). Catalysed by 4-hydroxy-3-polyprenylbenzoate decarboxylase: ubiD (BURPS1106A_3075); flavin prenyltransferase: ubiX (BURPS1106A_3617).
4. 2-Polyprenylphenol <=> 2-Polyprenyl-6-hydroxyphenol. Reaction R08768.
5. 2-Polyprenyl-6-hydroxyphenol <=> 2-Polyprenyl-6-methoxyphenol. 2-Polyprenyl-6-hydroxyphenol + S-Adenosyl-L-methionine <=> 2-Polyprenyl-6-methoxyphenol + S-Adenosyl-L-homocysteine (R08769, EC 2.1.1.222). Catalysed by 2-polyprenyl-6-hydroxyphenyl methylase / 3-demethylubiquinone-9 3-methyltransferase: ubiG (BURPS1106A_2954).
6. 2-Polyprenyl-6-methoxyphenol <=> 2-Methoxy-6-all-trans-polyprenyl-1,4-benzoquinol. 2-Polyprenyl-6-methoxyphenol + Oxygen <=> 2-Methoxy-6-all-trans-polyprenyl-1,4-benzoquinol + H2O (R12658, EC 1.14.13.-). Catalysed by 2-octaprenyl-6-methoxyphenol hydroxylase: ubiH (BURPS1106A_3395).
7. 2-Methoxy-6-all-trans-polyprenyl-1,4-benzoquinol <=> 5-Methoxy-2-methyl-3-(all-trans-polyprenyl)benzene-1,4-diol. S-Adenosyl-L-methionine + 2-Methoxy-6-all-trans-polyprenyl-1,4-benzoquinol <=> S-Adenosyl-L-homocysteine + 5-Methoxy-2-methyl-3-(all-trans-polyprenyl)benzene-1,4-diol (R09737, EC 2.1.1.201). Catalysed by demethylmenaquinone methyltransferase / 2-methoxy-6-polyprenyl-1,4-benzoquinol methylase: ubiE (BURPS1106A_0683).
8. 5-Methoxy-2-methyl-3-(all-trans-polyprenyl)benzene-1,4-diol <=> 3-Demethylubiquinol. Reaction R12067.
9. 3-Demethylubiquinol <=> Ubiquinol. S-Adenosyl-L-methionine + 3-Demethylubiquinol <=> S-Adenosyl-L-homocysteine + Ubiquinol (R12657, EC 2.1.1.64). Catalysed by 2-polyprenyl-6-hydroxyphenyl methylase / 3-demethylubiquinone-9 3-methyltransferase: ubiG.

[Reaction sequence 19]
1. D-Fructose 6-phosphate <=> D-Glucosamine 6-phosphate. L-Glutamine + D-Fructose 6-phosphate <=> L-Glutamate + D-Glucosamine 6-phosphate (R00768, EC 2.6.1.16). Catalysed by glutamine---fructose-6-phosphate transaminase (isomerizing): glmS (BURPS1106A_0336), BURPS1106A_0553, glmS (BURPS1106A_1458), glmS (BURPS1106A_A2740).
2. D-Glucosamine 6-phosphate <=> alpha-D-Glucosamine 1-phosphate. alpha-D-Glucosamine 1-phosphate <=> D-Glucosamine 6-phosphate (R02060, EC 5.4.2.10). Catalysed by phosphoglucosamine mutase: glmM (BURPS1106A_1514).
3. alpha-D-Glucosamine 1-phosphate <=> N-Acetyl-alpha-D-glucosamine 1-phosphate. Acetyl-CoA + alpha-D-Glucosamine 1-phosphate <=> CoA + N-Acetyl-alpha-D-glucosamine 1-phosphate (R05332, EC 2.3.1.157). Catalysed by bifunctional UDP-N-acetylglucosamine pyrophosphorylase / glucosamine-1-phosphate N-acetyltransferase: glmU (BURPS1106A_0337).
4. N-Acetyl-alpha-D-glucosamine 1-phosphate <=> UDP-N-acetyl-alpha-D-glucosamine. UTP + N-Acetyl-alpha-D-glucosamine 1-phosphate <=> Diphosphate + UDP-N-acetyl-alpha-D-glucosamine (R00416, EC 2.7.7.23). Catalysed by bifunctional UDP-N-acetylglucosamine pyrophosphorylase / glucosamine-1-phosphate N-acetyltransferase: glmU.
5. UDP-N-acetyl-alpha-D-glucosamine <=> UDP-N-acetyl-3-(1-carboxyvinyl)-D-glucosamine. Phosphoenolpyruvate + UDP-N-acetyl-alpha-D-glucosamine <=> UDP-N-acetyl-3-(1-carboxyvinyl)-D-glucosamine + Orthophosphate (R00660, EC 2.5.1.7). Catalysed by UDP-N-acetylglucosamine 1-carboxyvinyltransferase: murA (BURPS1106A_3726).
6. UDP-N-acetyl-3-(1-carboxyvinyl)-D-glucosamine <=> UDP-N-acetylmuramate. UDP-N-acetylmuramate + NAD+ <=> UDP-N-acetyl-3-(1-carboxyvinyl)-D-glucosamine + NADH + H+ (R03191, EC 1.3.1.98). Catalysed by UDP-N-acetylmuramate dehydrogenase: murB (BURPS1106A_0920). Alternatively: UDP-N-acetylmuramate + NADP+ <=> UDP-N-acetyl-3-(1-carboxyvinyl)-D-glucosamine + NADPH + H+ (R03192, EC 1.3.1.98). Catalysed by UDP-N-acetylmuramate dehydrogenase: murB.

[Reaction sequence 20]
1. Chorismate <=> Anthranilate. Chorismate + Ammonia <=> Anthranilate + Pyruvate + H2O (R00985, EC 4.1.3.27). Catalysed by anthranilate synthase component I: trpE (BURPS1106A_3583); anthranilate synthase component II: trpG (BURPS1106A_3584). Alternatively: Chorismate + L-Glutamine <=> Anthranilate + Pyruvate + L-Glutamate (R00986, EC 4.1.3.27). Catalysed by anthranilate synthase component I: trpE; anthranilate synthase component II: trpG.
2. Anthranilate <=> N-(5-Phospho-D-ribosyl)anthranilate. N-(5-Phospho-D-ribosyl)anthranilate + Diphosphate <=> Anthranilate + 5-Phospho-alpha-D-ribose 1-diphosphate (R01073, EC 2.4.2.18). Catalysed by anthranilate phosphoribosyltransferase: trpD (BURPS1106A_3585).
3. N-(5-Phospho-D-ribosyl)anthranilate <=> 1-(2-Carboxyphenylamino)-1-deoxy-D-ribulose 5-phosphate (R03509, EC 5.3.1.24). Catalysed by phosphoribosylanthranilate isomerase: trpF (BURPS1106A_A2308).
4. 1-(2-Carboxyphenylamino)-1-deoxy-D-ribulose 5-phosphate <=> Indoleglycerol phosphate. 1-(2-Carboxyphenylamino)-1-deoxy-D-ribulose 5-phosphate <=> Indoleglycerol phosphate + CO2 + H2O (R03508, EC 4.1.1.48). Catalysed by indole-3-glycerol phosphate synthase: trpC (BURPS1106A_3586).
5. Indoleglycerol phosphate <=> L-Tryptophan. L-Serine + Indoleglycerol phosphate <=> L-Tryptophan + D-Glyceraldehyde 3-phosphate + H2O (R02722, EC 4.2.1.20). Catalysed by tryptophan synthase alpha chain: trpA (BURPS1106A_A2305); tryptophan synthase beta chain: trpB (BURPS1106A_A2307).

[Reaction sequence 21]
1. L-Glutamate <=> N-Acetyl-L-glutamate. Acetyl-CoA + L-Glutamate <=> CoA + N-Acetyl-L-glutamate (R00259, EC 2.3.1.1). Catalysed by glutamate N-acetyltransferase / amino-acid N-acetyltransferase: argJ (BURPS1106A_3539); amino-acid N-acetyltransferase: argA (BURPS1106A_2699).
2. N-Acetyl-L-glutamate <=> N-Acetyl-L-glutamate 5-phosphate. ATP + N-Acetyl-L-glutamate <=> ADP + N-Acetyl-L-glutamate 5-phosphate (R02649, EC 2.7.2.8). Catalysed by acetylglutamate kinase: argB (BURPS1106A_0195).
3. N-Acetyl-L-glutamate 5-phosphate <=> N-Acetyl-L-glutamate 5-semialdehyde. N-Acetyl-L-glutamate 5-semialdehyde + Orthophosphate + NADP+ <=> N-Acetyl-L-glutamate 5-phosphate + NADPH + H+ (R03443, EC 1.2.1.38). Catalysed by N-acetyl-gamma-glutamyl-phosphate reductase: argC (BURPS1106A_3855).
4. N-Acetyl-L-glutamate 5-semialdehyde <=> N-Acetylornithine. N-Acetylornithine + 2-Oxoglutarate <=> N-Acetyl-L-glutamate 5-semialdehyde + L-Glutamate (R02283, EC 2.6.1.11). Catalysed by acetylornithine/N-succinyldiaminopimelate aminotransferase: argD.
5. N-Acetylornithine <=> L-Ornithine. N-Acetylornithine + H2O <=> Acetate + L-Ornithine (R00669, EC 3.5.1.16). Catalysed by acetylornithine deacetylase: argE (BURPS1106A_2405). Alternatively: N-Acetylornithine + L-Glutamate <=> L-Ornithine + N-Acetyl-L-glutamate (R02282, EC 2.3.1.35). Catalysed by glutamate N-acetyltransferase / amino-acid N-acetyltransferase: argJ.

[Reaction sequence 22]
1. Acetyl-CoA + Oxaloacetate <=> Citrate. Reaction R00351 (BURPS1106A_0946, gltA, prpC), as in step 1 of reaction sequence 3.
2. Citrate <=> cis-Aconitate. Reaction R01325 (acnA), as in step 2 of reaction sequence 3.
3. cis-Aconitate <=> Isocitrate. Reaction R01900 (acnA), as in step 2 of reaction sequence 3.
4. Isocitrate <=> Glyoxylate. Isocitrate <=> Succinate + Glyoxylate (R00479, EC 4.1.3.1). Catalysed by isocitrate/methylisocitrate lyase: aceA.
5. Acetyl-CoA + Glyoxylate <=> (S)-Malate. (S)-Malate + CoA <=> Acetyl-CoA + H2O + Glyoxylate (R00472, EC 2.3.3.9). Catalysed by malate synthase: aceB (BURPS1106A_2528).
6. (S)-Malate <=> Oxaloacetate. Reaction R00342 (BURPS1106A_A2336), as in step 10 of reaction sequence 3.

[Reaction sequence 23]
1. L-Aspartate <=> Iminoaspartate. L-Aspartate + Oxygen <=> Iminoaspartate + Hydrogen peroxide (R00481, EC 1.4.3.16). Catalysed by L-aspartate oxidase: nadB (BURPS1106A_0980).
2. Iminoaspartate <=> Quinolinate. Quinolinate + 2 H2O + Orthophosphate <=> Iminoaspartate + Glycerone phosphate (R04292, EC 2.5.1.72). Catalysed by quinolinate synthase: nadA (BURPS1106A_0978).
3. Quinolinate <=> Nicotinate D-ribonucleotide. Nicotinate D-ribonucleotide + Diphosphate + CO2 <=> Quinolinate + 5-Phospho-alpha-D-ribose 1-diphosphate (R03348, EC 2.4.2.19). Catalysed by nicotinate-nucleotide pyrophosphorylase (carboxylating): nadC (BURPS1106A_0979).
4. Nicotinate D-ribonucleotide <=> Deamino-NAD+. ATP + Nicotinate D-ribonucleotide <=> Diphosphate + Deamino-NAD+ (R03005, EC 2.7.7.18). Catalysed by nicotinate-nucleotide adenylyltransferase: nadD (BURPS1106A_1237).
5. Deamino-NAD+ <=> NAD+. ATP + Deamino-NAD+ + Ammonia <=> AMP + Diphosphate + NAD+ (R00189, EC 6.3.1.5). Catalysed by NAD+ synthase: nadE_2 (BURPS1106A_A2006). Alternatively: ATP + Deamino-NAD+ + L-Glutamine + H2O <=> AMP + Diphosphate + NAD+ + L-Glutamate (R00257, EC 6.3.5.1). Catalysed by NAD+ synthase (glutamine-hydrolysing): nadE_1 (BURPS1106A_1089).

[Reaction sequence 24]
1. L-Aspartate <=> 4-Phospho-L-aspartate. Reaction R00480 (lysC), as in step 1 of reaction sequence 8.
2. 4-Phospho-L-aspartate <=> L-Aspartate 4-semialdehyde. Reaction R02291 (asd), as in step 2 of reaction sequence 8.
3. L-Aspartate 4-semialdehyde <=> L-Homoserine. L-Homoserine + NAD+ <=> L-Aspartate 4-semialdehyde + NADH + H+ (R01773, EC 1.1.1.3). Catalysed by homoserine dehydrogenase: hom (BURPS1106A_2270). Alternatively: L-Homoserine + NADP+ <=> L-Aspartate 4-semialdehyde + NADPH + H+ (R01775, EC 1.1.1.3). Catalysed by homoserine dehydrogenase: hom.
4. L-Homoserine <=> O-Phospho-L-homoserine. ATP + L-Homoserine <=> ADP + O-Phospho-L-homoserine (R01771, EC 2.7.1.39). Catalysed by homoserine kinase type II: thrB (BURPS1106A_A2419).
5. O-Phospho-L-homoserine <=> L-Threonine. O-Phospho-L-homoserine + H2O <=> L-Threonine + Orthophosphate (R01466, EC 4.2.3.1). Catalysed by threonine synthase: thrC (BURPS1106A_2269).

[Reaction sequence 25]
1. UDP <=> dUDP. Reaction R02018 (nrdA, BURPS1106A_A0649, nrd, nrdB), as in step 7 of reaction sequence 13.
2. dUDP <=> dUTP. Reaction R02331 (ndk), as in step 8 of reaction sequence 13.
3. dUTP <=> dUMP. dUTP + H2O <=> dUMP + Diphosphate (R02100, EC 3.6.1.23). Catalysed by dUTP diphosphatase: dut (BURPS1106A_0968).
4. dUMP <=> dTMP. dUMP + 5,10-Methylenetetrahydrofolate <=> Dihydrofolate + dTMP (R02101, EC 2.1.1.45). Catalysed by thymidylate synthase: thyA (BURPS1106A_2895), BURPS1106A_A1475.
5. dTMP <=> dTDP. ATP + dTMP <=> ADP + dTDP (R02094, EC 2.7.4.9). Catalysed by dTMP kinase: tmk (BURPS1106A_2320).
6. dTDP <=> dTTP. ATP + dTDP <=> ADP + dTTP (R02093, EC 2.7.4.6). Catalysed by nucleoside-diphosphate kinase: ndk.

[Reaction sequence 26 (genes listed for only part of it)]
1. Betaine <=> N,N-Dimethylglycine. Reaction R13016.
2. N,N-Dimethylglycine <=> Sarcosine. N,N-Dimethylglycine + 2 Oxidized ferredoxin + H2O <=> Sarcosine + Formaldehyde + 2 Reduced ferredoxin + 2 H+ (R13028, EC 1.5.7.3). Catalysed by N,N-dimethylglycine/sarcosine catabolism electron transfer flavoprotein subunit beta: BURPS1106A_A0746.

The pathway described above: Metabolic pathways - Burkholderia pseudomallei 1106a
KEGG pathway bpl01100
